One subsystem of P1_G9 (Mvgnu/glyclact), a genome-scale metabolic model of an organism or community that the file does not name: 9 reactions and 8 genes.
The model file names no subsystems; reactions are grouped by the subsystem or pathway that their identifiers have in BiGG, VMH, KEGG or MetaCyc, so a group may be only a fragment of its pathway.

reaction | equation | compartment | EC | gene rule | PMID
Carboxymycobactin transport via ton system  extracellular | Iron(III) chelated carboxymycobactin T (R=8 carbon, final carbon is carboxyl group) [extracellular space] + H+ [periplasm] => Iron(III) chelated carboxymycobactin T (R=8 carbon, final carbon is carboxyl group) [periplasm] + H+ [cytosol] | several | - | IAELPNJJ_00768 and IAELPNJJ_00769 | -
Carboxymycobactin transport via ABC system  periplasm | ATP [cytosol] + Iron(III) chelated carboxymycobactin T (R=8 carbon, final carbon is carboxyl group) [periplasm] + H2O [cytosol] => ADP [cytosol] + Iron(III) chelated carboxymycobactin T (R=8 carbon, final carbon is carboxyl group) [cytosol] + H+ [cytosol] + Phosphate [cytosol] | several | - | IAELPNJJ_00471 and IAELPNJJ_00472 and IAELPNJJ_00473 | -
Carboxymycobactin secretion  to periplasm | Carboxymycobactin T (R=8 carbon, final carbon is carboxyl group) [cytosol] + H+ [periplasm] => Carboxymycobactin T (R=8 carbon, final carbon is carboxyl group) [periplasm] + H+ [cytosol] | several | - | - | -
Carboxymycobactin secretion  to extracellular | Carboxymycobactin T (R=8 carbon, final carbon is carboxyl group) [periplasm] + H+ [periplasm] => Carboxymycobactin T (R=8 carbon, final carbon is carboxyl group) [extracellular space] + H+ [cytosol] | several | - | - | -
Iron transport from ferric dicitrate via ABC system  periplasm | ATP [cytosol] + Fe(III)dicitrate [periplasm] + H2O [cytosol] => ADP [cytosol] + Fe(III)dicitrate [cytosol] + H+ [cytosol] + Phosphate [cytosol] | several | - | IAELPNJJ_00471 and IAELPNJJ_00472 and IAELPNJJ_00473 | -
Ferrypioverdine  Pputida specific  Ton dependent transport | Ferrypyoverdine P putida KT2440 specific [extracellular space] + H+ [periplasm] => Ferrypyoverdine P putida KT2440 specific [periplasm] + H+ [cytosol] | several | - | IAELPNJJ_00768 and IAELPNJJ_00769 | -
Ferrypyoverdine  dissociation reduction  Pputida specific | 2 Ferrypyoverdine P putida KT2440 specific + Reduced pyrroloquinoline-quinone <=> 2 Fe2+ + 2 H+ + Pyrroloquinoline-quinone + 2 Pyoverdine P putida specific | periplasm | - | - | -
Pyoverdine export system | ATP [cytosol] + H2O [cytosol] + Pyoverdine P putida specific [periplasm] => ADP [cytosol] + H+ [cytosol] + Phosphate [cytosol] + Pyoverdine P putida specific [extracellular space] | several | - | IAELPNJJ_02015 and IAELPNJJ_02068 and IAELPNJJ_02069 | -
Ferripyoverdine complex formation  P putida KT2440 specific | Iron (Fe3+) + Pyoverdine P putida specific <=> Ferrypyoverdine P putida KT2440 specific | extracellular space | - | none (spontaneous) | -

Subsystem: Iron uptake and metabolism